# Carbon metabolism - Candidatus Portiera aleyrodidarum AF-CAI
KEGG pathway pli01200
Organism: Candidatus Portiera aleyrodidarum AF-CAI (Prokaryotes > Bacteria > other Gammaproteobacteria > Portiera)
Derived from the reference map by orthology, which does not show that the pathway is active here.
Class: Pathway map

[Pentose phosphate pathway, oxidative phase, glucose-6P => ribulose-5P (module M00006, partly present)]
Step 1: beta-D-Glucose 6-phosphate => D-Glucono-1,5-lactone 6-phosphate. beta-D-Glucose 6-phosphate + NADP+ <=> D-Glucono-1,5-lactone 6-phosphate + NADPH + H+ (R02736, EC 1.1.1.363, 1.1.1.49). Catalysed by glucose-6-phosphate 1-dehydrogenase: zwf (PLF_222). Alternatively: beta-D-Glucose 6-phosphate + NAD+ <=> D-Glucono-1,5-lactone 6-phosphate + NADH + H+ (R10907, EC 1.1.1.363). Catalysed by glucose-6-phosphate 1-dehydrogenase: zwf.
Step 2: D-Glucono-1,5-lactone 6-phosphate => 6-Phospho-D-gluconate. Reaction R02035. No gene is listed for this step.
Step 3: 6-Phospho-D-gluconate => D-Ribulose 5-phosphate. 6-Phospho-D-gluconate + NADP+ <=> D-Ribulose 5-phosphate + CO2 + NADPH + H+ (R01528, EC 1.1.1.44). Catalysed by 6-phosphogluconate dehydrogenase: gnd (PLF_176). Alternatively: 6-Phospho-D-gluconate + NAD+ <=> D-Ribulose 5-phosphate + CO2 + NADH + H+ (R10221, EC 1.1.1.343). Catalysed by 6-phosphogluconate dehydrogenase: gnd.

[Further reactions]
* D-Fructose 6-phosphate + D-Glyceraldehyde 3-phosphate <=> D-Erythrose 4-phosphate + D-Xylulose 5-phosphate (R01067, EC 2.2.1.1). Catalysed by transketolase: tktA (PLF_225).
* Sedoheptulose 7-phosphate + D-Glyceraldehyde 3-phosphate <=> D-Ribose 5-phosphate + D-Xylulose 5-phosphate (R01641, EC 2.2.1.1). Catalysed by transketolase: tktA.
* alpha-D-Glucose => alpha-D-Glucose 6-phosphate. ATP + alpha-D-Glucose <=> ADP + alpha-D-Glucose 6-phosphate (R01786, EC 2.7.1.2). Catalysed by glucokinase: glk (PLF_221).
* Glycine => L-Serine. 5,10-Methylenetetrahydrofolate + Glycine + H2O <=> Tetrahydrofolate + L-Serine (R00945, EC 2.1.2.1). Catalysed by glycine hydroxymethyltransferase: glyA (PLF_194).
* Glycine => Ammonia. Glycine + Tetrahydrofolate + NAD+ <=> 5,10-Methylenetetrahydrofolate + Ammonia + CO2 + NADH + H+ (R01221, EC 1.4.1.27). Catalysed by dihydrolipoyl dehydrogenase: lpd (PLF_078).
* 5,10-Methylenetetrahydrofolate => 5-Methyltetrahydrofolate. 5-Methyltetrahydrofolate + NAD+ <=> 5,10-Methylenetetrahydrofolate + NADH + H+ (R07168, EC 1.5.1.54). Catalysed by methylenetetrahydrofolate reductase (NADH): metF (PLF_224).
* Dihydrolipoylprotein => Lipoylprotein. Dihydrolipoylprotein + NAD+ <=> Lipoylprotein + NADH + H+ (R03815, EC 1.8.1.4). Catalysed by dihydrolipoyl dehydrogenase: lpd.
* D-Ribose 5-phosphate <=> 5-Phospho-alpha-D-ribose 1-diphosphate. ATP + D-Ribose 5-phosphate <=> AMP + 5-Phospho-alpha-D-ribose 1-diphosphate (R01049, EC 2.7.6.1). Catalysed by ribose-phosphate pyrophosphokinase: prs (PLF_240).
* Pyruvate => Acetyl-CoA. Pyruvate + CoA + NAD+ <=> Acetyl-CoA + CO2 + NADH + H+ (R00209, EC 1.2.1.104). Catalysed by pyruvate dehydrogenase E1 component: aceE (PLF_173); dihydrolipoyl dehydrogenase: lpd; pyruvate dehydrogenase E2 component (dihydrolipoyllysine-residue acetyltransferase): aceF (PLF_172).
* 2-Oxoglutarate => Succinyl-CoA. 2-Oxoglutarate + CoA + NAD+ <=> Succinyl-CoA + CO2 + NADH + H+ (R08549, EC 1.2.1.105). Catalysed by 2-oxoglutarate dehydrogenase E1 component: sucA (PLF_080); dihydrolipoyl dehydrogenase: lpd; 2-oxoglutarate dehydrogenase E2 component (dihydrolipoamide succinyltransferase): sucB (PLF_079).
* L-Serine => Ammonia + Pyruvate. L-Serine <=> Pyruvate + Ammonia (R00220, EC 4.3.1.19). Catalysed by threonine dehydratase: ilvA (PLF_285).

[Modules complete in this genome]
* PRPP biosynthesis, ribose-5P => PRPP (M00005)
* Pyruvate oxidation, pyruvate => acetyl-CoA (M00307)
